One subsystem of Path2Models BMID000000140694, a genome-scale metabolic model of Gemmatimonas aurantiaca (strain T-27 / DSM 14586 / JCM 11422 / NBRC 100505): 4 reactions and 6 genes.
The model assigns no subsystems; reactions are grouped by the KEGG pathway of their KEGG reaction, so a group may be only a fragment of its pathway. Arrows are two-way because the pipeline did not curate directions.

reaction | equation | compartment | EC | gene rule | PMID
3,4-Dihydroxy-L-phenylalanine carboxy-lyase | H(+) + L-dopa zwitterion <=> CO(2) + dopamine | intracellular | 4.1.1.25, 4.1.1.28 | GAU_3087 or MetaCyc_GI3W_3140_MONOMER | -
L-tyrosine carboxy-lyase (tyramine-forming) | H(+) + L-tyrosine zwitterion <=> CO(2) + tyramine | intracellular | 4.1.1.25, 4.1.1.28 | GAU_3087 | -
L-tyrosine:2-oxoglutarate aminotransferase | 2-oxoglutarate + L-tyrosine zwitterion <=> 3-(4-hydroxyphenyl)pyruvate + L-glutamate | intracellular | 2.6.1.1, 2.6.1.5, 2.6.1.57, 2.6.1.9 | GAU_0770 or GAU_0491 or GAU_3800 or GAU_0051 | -
L-Tyrosine:oxygen oxidoreductase (deaminating) | H(+) + H2O + dioxygen + L-tyrosine zwitterion <=> H(+) + NH4(+) + 3-(4-hydroxyphenyl)pyruvate + hydrogen peroxide | intracellular | 1.4.3.2 | GAU_0051 or GAU_0491 or GAU_0770 or GAU_3800 | -

Genes: GAU_3087, MetaCyc_GI3W_3140_MONOMER, GAU_0770, GAU_0491, GAU_3800, GAU_0051

Subsystem: Isoquinoline alkaloid biosynthesis